D-Alanine metabolism in Sanguibacteroides justesenii
Subsystem of 1547597.7 (emmamglass/ProbioticsAndWomensHealth), a genome-scale metabolic model of Sanguibacteroides justesenii. It holds 3 reactions and 5 genes.
The model file names no subsystems; reactions are grouped by the subsystem or pathway that their identifiers have in BiGG, VMH, KEGG or MetaCyc, so a group may be only a fragment of its pathway.
The model names genes by KEGG entries, such as aps:CFPG_122. These are probably homologs, not this organism's own genes.

- L-Alanine <-> D-Alanine in the cytosol. ALAR (EC 5.1.1.1), encoded by aps:CFPG_122.
- 2 D-Alanine + ATP -> ADP + Phosphate + H+ + Ala-Ala in the cytosol. ALAALAr (EC 6.3.2.4), encoded by buy:D8S85_09005 or hhy:Halhy_2387.
- (Ribitol phosphate)n + ATP + D-Alanine <-> O-D-Alanyl-poly(ribitol phosphate) + PPi + AMP + H+ in the cytosol. D-Alanine:poly(ribitol phosphate) ligase (AMP-forming) (EC 6.1.1.13), encoded by mbf:BHV42_05980 or ask:EI285_09190.

Genes: buy:D8S85_09005, hhy:Halhy_2387, aps:CFPG_122, mbf:BHV42_05980, ask:EI285_09190